One subsystem of Lactobacillus plantarum strain Nizo1837 (Tjmoutinho/Lactobacillus), a genome-scale metabolic model of Lactiplantibacillus plantarum: 6 reactions and 5 genes.
The model file names no subsystems; reactions are grouped by the subsystem or pathway that their identifiers have in BiGG, VMH, KEGG or MetaCyc, so a group may be only a fragment of its pathway.

- H2O + Taurochenodeoxycholate <=> Taurine + Chenodiol in the cytosol. chenodeoxycholoyltaurine amidohydrolase (EC 3.5.1.24, 3.5.1.74), encoded by 1590_._264_._peg_._2958.
- H2O + Taurocholate <=> Taurine + Cholate in the cytosol. Taurocholate amidohydrolase (EC 3.5.1.24), encoded by 1590_._264_._peg_._2958.
- H2O + Glycocholate <=> Glycine + Cholate in the cytosol. Glycocholate amidohydrolase (EC 3.5.1.24), encoded by 1590_._264_._peg_._2958.
- H2O + Glycochenodeoxycholate <=> Glycine + Chenodiol in the cytosol. Glycochenodeoxycholate amidohydrolase (EC 3.5.1.24), encoded by 1590_._264_._peg_._2958.
- Propionyl-CoA + Choloyl-CoA <=> CoA + 3alpha,7alpha,12alpha-Trihydroxy-5beta-24-oxocholestanoyl-CoA in the cytosol. 3alpha,7alpha,12alpha-trihydroxy-5beta-cholanoyl-CoA:propanoyl-CoA C-acyltransferase (EC 2.3.1.176), encoded by 1590_._264_._peg_._1383 or 1590_._264_._peg_._2099 or 1590_._264_._peg_._339 or 1590_._264_._peg_._928.
- Propionyl-CoA + Chenodeoxycholoyl-CoA <=> CoA + 3alpha,7alpha-Dihydroxy-5beta-24-oxocholestanoyl-CoA in the cytosol. Propanoyl-CoA:acetyl-CoA C-acyltransferase (EC 2.3.1.176), encoded by 1590_._264_._peg_._1383 or 1590_._264_._peg_._2099 or 1590_._264_._peg_._339 or 1590_._264_._peg_._928.

Genes: 1590_._264_._peg_._2958, 1590_._264_._peg_._1383, 1590_._264_._peg_._2099, 1590_._264_._peg_._339, 1590_._264_._peg_._928

Subsystem: Primary bile acid biosynthesis